Extracellular exchange in Escherichia coli str. K-12 substr. MG1655
Subsystem of tyr_ana (SBRG/MetPath), a genome-scale metabolic model of Escherichia coli str. K-12 substr. MG1655. It holds 1 reaction.

Boundary reactions, extracellular space, both ways: D-Glucose.